Cardiolipin Biosynthesis CL(15:0/15:1(11Z)/16:1(9Z)/26:1(11Z)) (SMP0010703, PW011561)

Organism: Saccharomyces cerevisiae
Category: Metabolic

Description
The biosynthesis of cardiolipin (CL) begins in the endoplasmic reticulum. Glycerone phosphate interacts with an NADPH resulting in the release of NADP and glycerol 3-phosphate. Glycerol 3-phosphate reacts with glycerol-3-phosphate O-acyltransferase resulting in the release of 1-acyl-sn-glycerol 3-phosphate (lysophosphatidic acid or LysoPA). The resulting compound reacts with an acyl-CoA via lysophosphatidate acyltransferase, resulting in the release of a phosphatidic acid (PA or 1,2-diacyl-sn-glycerol 3-phosphate). Phosphatidic acid is transported to the mitochondrial outer membrane. Once in, it gets transported into the mitochondrial inner membrane. The phosphatidic acid reacts with cytidine triphosphate through a phosphatidate cytidyltransferase resulting in the release of a CDP-diacylglycerol (CDP-DG). The resulting compound reacts with a glycerol 3-phosphate through a CDP-diacylglycerol-glycerol-3-phosphate 3-phosphatidyltransferase resulting in the release of cytidine monophosphate and phosphatidylglycerophosphate (PGP). PGP reacts with phosphatidylglycerophosphatase GEP4 resulting in the release of phosphatidylglycerol (PG). PG reacts with a CDP-DG through a cardiolipin synthase resulting in the release of CL and cytidine monophosphate. Cardiolipin remodelling begins with the removal of an acyl chain to form 1-monolysocardiolipin (1-MLCL) via the lipase Cld1p. This is followed by the enzyme Taz1p transferring an acyl chain from a phospholipid (e.g. phosphatidylcholine) to reform cardiolipin.

Steps
1. Hydrogen Ion + Glycerone phosphate + NADPH => NADP + Glycerol 3-phosphate
2. (2E)-Hexadecenoyl-CoA + Glycerol 3-phosphate => Coenzyme A + 1-palmitoylglycerol 3-phosphate; catalyst: Glycerol-3-phosphate O-acyltransferase (GPT2, SCT1)
3. Palmityl-CoA + 1-palmitoylglycerol 3-phosphate => Coenzyme A + PA(15:0/15:1(11Z)); catalyst: oleoyl-CoA: lysophosphatidate acyltransferase (LOA1, ALE1, TGL4, SLC1, TGL5)
4. Transport: PA(15:0/15:1(11Z)) [Mitochondrial Outer Membrane] => PA(15:0/15:1(11Z)) [Inner Membrane]; transporter: Ups1/Mdm35p heterodimer (UPS1, MDM35)
5. Transport: PA(15:0/15:1(11Z)) [Endoplasmic Reticulum] => PA(15:0/15:1(11Z)) [Mitochondrial Outer Membrane]; transporter: ERMES COMPLEX (MMM1, MDM12, MDM10, MDM34)
6. PA(15:0/15:1(11Z)) + Cytidine triphosphate + Hydrogen Ion => CDP-DG(15:0/15:1(11Z)) + Pyrophosphate; catalyst: Phosphatidate cytidylyltransferase (CDS1, TAM41); EC 2.7.7.41
7. CDP-DG(15:0/15:1(11Z)) + Glycerol 3-phosphate => Cytidine monophosphate + Hydrogen Ion + PGP(15:0/15:1(11Z)); catalyst: CDP-diacylglycerol--glycerol-3-phosphate 3-phosphatidyltransferase (PGS1); EC 2.7.8.5
8. Water + PGP(15:0/15:1(11Z)) => PG(15:0/15:1(11Z)) + Phosphate; catalyst: Phosphatidylglycerophosphatase GEP4, mitochondrial (GEP4); EC 3.1.3.27
9. PG(15:0/15:1(11Z)) + CDP-DG(16:1(9Z)/26:1(11Z)) => Cytidine monophosphate + Hydrogen Ion + CL(15:0/15:1(11Z)/16:1(9Z)/26:1(11Z)); catalyst: Cardiolipin synthase (CMP-forming) (CRD1); EC 2.7.8.41
10. CL(15:0/15:1(11Z)/16:1(9Z)/26:1(11Z)) => CL(15:0/15:1(11Z)/16:1(9Z)/26:1(11Z)) (the change is not specified)
11. CL(15:0/15:1(11Z)/16:1(9Z)/26:1(11Z)) => 1-MLCL(0:0/16:0/16:0/16:0); catalyst: lipase Cldp1 (CENPK1137D_3078)
12. 1-MLCL(0:0/16:0/16:0/16:0) => 2-MLCL(16:0/16:0/16:0/0:0)
13. 2-MLCL(16:0/16:0/16:0/0:0) => 2-MLCL(16:0/16:0/16:0/0:0) (the change is not specified)
14. 2-MLCL(16:0/16:0/16:0/0:0) => CL(15:0/15:1(11Z)/16:1(9Z)/26:1(11Z)); catalyst: transacylase Taz1p (CENPK1137D_1833)

Proteins
Glycerol-3-phosphate O-acyltransferase 2 (GPT2, P36148); Glycerol-3-phosphate O-acyltransferase 1 (SCT1, P32784); acyl-CoA:lyso-phospholipid acyltransferase (ALE1, Q08548); Probable 1-acyl-sn-glycerol-3-phosphate acyltransferase (SLC1, P33333); Lipase 4 (TGL4, P36165); Lysophosphatidic acid:oleoyl-CoA acyltransferase 1 (LOA1, Q06508); Lipase 5 (TGL5, Q12043); CDP-diacylglycerol--glycerol-3-phosphate 3-phosphatidyltransferase (PGS1, P25578); Phosphatidate cytidylyltransferase, mitochondrial (TAM41, P53230); Phosphatidylglycerophosphatase GEP4, mitochondrial (GEP4, P38812); Protein UPS1, mitochondrial (UPS1, Q05776); Mitochondrial distribution and morphology protein 34 (MDM34, P53083); Phosphatidate cytidylyltransferase (CDS1, P38221); Mitochondrial distribution and morphology protein 35 (MDM35, O60200); Maintenance of mitochondrial morphology protein 1 (MMM1, P41800); Mitochondrial distribution and morphology protein 10 (MDM10, P18409); Mitochondrial distribution and morphology protein 12 (MDM12, Q92328); Cardiolipin synthase (CMP-forming) (CRD1, Q07560); lipase Cldp1 (CENPK1137D_3078, N1P9W4); transacylase Taz1p (CENPK1137D_1833, N1NWI7)

Metabolites
(2E)-Hexadecenoyl-CoA; 1-MLCL(0:0/16:0/16:0/16:0); 1-palmitoylglycerol 3-phosphate; 2-MLCL(16:0/16:0/16:0/0:0); CDP-DG(15:0/15:1(11Z)); CDP-DG(16:1(9Z)/26:1(11Z)); CL(15:0/15:1(11Z)/16:1(9Z)/26:1(11Z)); Coenzyme A; Cytidine monophosphate; Cytidine triphosphate; Glycerol 3-phosphate; Glycerone phosphate; Hydrogen Ion; NADP; NADPH; PA(15:0/15:1(11Z)); PG(15:0/15:1(11Z)); PGP(15:0/15:1(11Z)); Palmityl-CoA; Phosphate; Pyrophosphate; Water